One subsystem of AGORA2 Escherichia coli KTE208, a genome-scale metabolic model of Escherichia coli KTE208, version 2.01: 3 reactions and 10 genes.

1. Superoxide Dismutase, EC 1.15.1.1
   2 H+ + 2 superoxide -> Hydrogen peroxide + O2  (cytosol)
   Genes: A15Q_RS02470 or (WP_000007283.1 or A15Q_RS14435) or A15Q_RS14485 or WP_001297064.1 or WP_001296937.1
   KEGG R00275; MetaNetX MNXR104498

2. hydrogen peroxide reductase (thioredoxin), EC 1.11.1.7
   Hydrogen peroxide + Reduced thioredoxin -> 2 H2O + Oxidized thioredoxin  (cytosol)
   Genes: WP_001267177.1 or A15Q_RS03105
   MetaNetX MNXR84323

3. Hydrogen-Peroxide:Hydrogen-Peroxide Oxidoreductase Ec:1.11.1.6
   2 Hydrogen peroxide -> 2 H2O + O2  (cytosol)
   Genes: (A15Q_RS02290 or A15Q_RS14065) or (A15Q_RS02290 or A15Q_RS14065)
   MetaNetX MNXR1045

Subsystem: ROS detoxification